Pathway: Metabolic pathways - Sporosarcina sp. PTS2304 (part 2 of 4)
KEGG pathway spos01100
Organism: Sporosarcina sp. PTS2304 (Prokaryotes > Bacteria > Bacilli > Sporosarcina)
Genes are placed on KEGG's reference pathway by orthology. The organism may not use every step.
Only part of this genome's gene assignments is listed here.

Glycolysis (Embden-Meyerhof pathway), glucose => pyruvate (module M00001, partly present)
(1) alpha-D-Glucose <=> alpha-D-Glucose 6-phosphate. Reaction R01786 or R02189 or R09085.
(2) alpha-D-Glucose 6-phosphate <=> D-Fructose 6-phosphate (R13199, EC 5.3.1.9). Catalysed by glucose-6-phosphate isomerase: DV702_01295.
(3) D-Fructose 6-phosphate <=> D-Fructose 1,6-bisphosphate. ATP + D-Fructose 6-phosphate <=> ADP + D-Fructose 1,6-bisphosphate (R00756, EC 2.7.1.11). Catalysed by 6-phosphofructokinase 1: pfkA (DV702_06660).
(4) D-Fructose 1,6-bisphosphate <=> Glycerone phosphate + D-Glyceraldehyde 3-phosphate. Reaction R01068 (DV702_07205, DV702_10690, DV702_16160), as in step 7 of module M00003.
(5) Glycerone phosphate <=> D-Glyceraldehyde 3-phosphate. Reaction R01015 (DV702_08970), as in step 6 of module M00003.
(6) D-Glyceraldehyde 3-phosphate <=> 3-Phospho-D-glyceroyl phosphate. Reaction R01061 (gap, DV702_06585), as in step 5 of module M00003. Alternatively: Reaction R01063 (DV702_06585), as in step 5 of module M00003.
(7) 3-Phospho-D-glyceroyl phosphate <=> 3-Phospho-D-glycerate. Reaction R01512 (DV702_08975), as in step 4 of module M00003.
(8) 3-Phospho-D-glycerate <=> 2-Phospho-D-glycerate. Reaction R01518 (DV702_08965, DV702_10545), as in step 3 of module M00003.
(9) 2-Phospho-D-glycerate <=> Phosphoenolpyruvate. Reaction R00658 (eno), as in step 2 of module M00003.
(10) Phosphoenolpyruvate <=> Pyruvate. ATP + Pyruvate <=> ADP + Phosphoenolpyruvate (R00200, EC 2.7.1.40). Catalysed by pyruvate kinase: pyk (DV702_06655).

Histidine biosynthesis, PRPP => histidine (module M00026, partly present)
(1) 5-Phospho-alpha-D-ribose 1-diphosphate <=> 1-(5-Phospho-D-ribosyl)-ATP. 1-(5-Phospho-D-ribosyl)-ATP + Diphosphate <=> ATP + 5-Phospho-alpha-D-ribose 1-diphosphate (R01071, EC 2.4.2.17). Catalysed by ATP phosphoribosyltransferase: DV702_07320; ATP phosphoribosyltransferase regulatory subunit: hisZ (DV702_07325).
(2) 1-(5-Phospho-D-ribosyl)-ATP <=> Phosphoribosyl-AMP. 1-(5-Phospho-D-ribosyl)-ATP + H2O <=> Phosphoribosyl-AMP + Diphosphate (R04035, EC 3.6.1.31). Catalysed by phosphoribosyl-AMP cyclohydrolase / phosphoribosyl-ATP pyrophosphohydrolase: DV702_07295.
(3) Phosphoribosyl-AMP <=> 5-(5-Phospho-D-ribosylaminoformimino)-1-(5-phosphoribosyl)-imidazole-4-carboxamide. Phosphoribosyl-AMP + H2O <=> 5-(5-Phospho-D-ribosylaminoformimino)-1-(5-phosphoribosyl)-imidazole-4-carboxamide (R04037, EC 3.5.4.19). Catalysed by phosphoribosyl-AMP cyclohydrolase / phosphoribosyl-ATP pyrophosphohydrolase: DV702_07295.
(4) 5-(5-Phospho-D-ribosylaminoformimino)-1-(5-phosphoribosyl)-imidazole-4-carboxamide <=> N-(5'-Phospho-D-1'-ribulosylformimino)-5-amino-1-(5''-phospho-D-ribosyl)-4-imidazolecarboxamide (R04640, EC 5.3.1.16). Catalysed by phosphoribosylformimino-5-aminoimidazole carboxamide ribotide isomerase: hisA (DV702_07305).
(5) N-(5'-Phospho-D-1'-ribulosylformimino)-5-amino-1-(5''-phospho-D-ribosyl)-4-imidazolecarboxamide <=> D-erythro-1-(Imidazol-4-yl)glycerol 3-phosphate. N-(5'-Phospho-D-1'-ribulosylformimino)-5-amino-1-(5''-phospho-D-ribosyl)-4-imidazolecarboxamide + L-Glutamine <=> D-erythro-1-(Imidazol-4-yl)glycerol 3-phosphate + 1-(5'-Phosphoribosyl)-5-amino-4-imidazolecarboxamide + L-Glutamate (R04558, EC 4.3.2.10). Catalysed by imidazole glycerol-phosphate synthase subunit HisF: DV702_07300.
(6) D-erythro-1-(Imidazol-4-yl)glycerol 3-phosphate <=> 3-(Imidazol-4-yl)-2-oxopropyl phosphate. Reaction R03457.
(7) 3-(Imidazol-4-yl)-2-oxopropyl phosphate <=> L-Histidinol phosphate. L-Histidinol phosphate + 2-Oxoglutarate <=> 3-(Imidazol-4-yl)-2-oxopropyl phosphate + L-Glutamate (R03243, EC 2.6.1.9). Catalysed by histidinol-phosphate aminotransferase: DV702_03480, DV702_07290.
(8) L-Histidinol phosphate <=> L-Histidinol. Reaction R03013.
(9) L-Histidinol <=> L-Histidinal. L-Histidinol + NAD+ <=> L-Histidinal + NADH + H+ (R03012, EC 1.1.1.23). Catalysed by histidinol dehydrogenase: hisD (DV702_07315).
(10) L-Histidinal <=> L-Histidine. L-Histidinal + H2O + NAD+ <=> L-Histidine + NADH + H+ (R01163, EC 1.1.1.23). Catalysed by histidinol dehydrogenase: hisD.

Methionine biosynthesis, aspartate => homoserine => methionine (module M00017, partly present)
(1) L-Aspartate <=> 4-Phospho-L-aspartate. Reaction R00480 (DV702_13780), as in step 1 of module M00527.
(2) 4-Phospho-L-aspartate <=> L-Aspartate 4-semialdehyde. Reaction R02291 (asd), as in step 2 of module M00527.
(3) L-Aspartate 4-semialdehyde <=> L-Homoserine. L-Homoserine + NAD+ <=> L-Aspartate 4-semialdehyde + NADH + H+ (R01773, EC 1.1.1.3). Catalysed by homoserine dehydrogenase: DV702_13785. Alternatively: L-Homoserine + NADP+ <=> L-Aspartate 4-semialdehyde + NADPH + H+ (R01775, EC 1.1.1.3). Catalysed by homoserine dehydrogenase: DV702_13785.
(4) L-Homoserine <=> O-Succinyl-L-homoserine. Reaction R01777.
(5) O-Succinyl-L-homoserine <=> L-Cystathionine. Reaction R03260.
(6) From the product of step 3: L-Homoserine <=> O-Phospho-L-homoserine. Reaction R01771.
(7) O-Phospho-L-homoserine <=> L-Cystathionine. Reaction R13363.
(8) L-Cystathionine <=> L-Homocysteine. L-Cystathionine + H2O <=> L-Homocysteine + Ammonia + Pyruvate (R01286, EC 4.4.1.13). Catalysed by cysteine-S-conjugate beta-lyase: DV702_11860.
(9) L-Homocysteine <=> L-Methionine. 5-Methyltetrahydrofolate + L-Homocysteine <=> Tetrahydrofolate + L-Methionine (R00946, EC 2.1.1.13). Catalysed by 5-methyltetrahydrofolate--homocysteine methyltransferase: metH (DV702_12380). Alternatively: 5-Methyltetrahydropteroyltri-L-glutamate + L-Homocysteine <=> Tetrahydropteroyltri-L-glutamate + L-Methionine (R04405, EC 2.1.1.14). Catalysed by 5-methyltetrahydropteroyltriglutamate--homocysteine methyltransferase: metE (DV702_07440).

Pimeloyl-ACP biosynthesis, BioC-BioH pathway, malonyl-ACP => pimeloyl-ACP (module M00572, partly present)
(1) Malonyl-[acyl-carrier protein] <=> Malonyl-[acp] methyl ester. Reaction R09543.
(2) Malonyl-[acp] methyl ester <=> 3-Ketoglutaryl-[acp] methyl ester. Malonyl-[acp] methyl ester + Malonyl-[acyl-carrier protein] <=> 3-Ketoglutaryl-[acp] methyl ester + CO2 + Acyl-carrier protein (R10115, EC 2.3.1.179). Catalysed by 3-oxoacyl-[acyl-carrier-protein] synthase II: fabF.
(3) 3-Ketoglutaryl-[acp] methyl ester <=> 3-Hydroxyglutaryl-[acp] methyl ester. 3-Ketoglutaryl-[acp] methyl ester + NADPH + H+ <=> 3-Hydroxyglutaryl-[acp] methyl ester + NADP+ (R10116, EC 1.1.1.100). Catalysed by 3-oxoacyl-[acyl-carrier protein] reductase: DV702_01235.
(4) 3-Hydroxyglutaryl-[acp] methyl ester <=> Enoylglutaryl-[acp] methyl ester. 3-Hydroxyglutaryl-[acp] methyl ester <=> Enoylglutaryl-[acp] methyl ester + H2O (R10117, EC 4.2.1.59). Catalysed by 3-hydroxyacyl-[acyl-carrier-protein] dehydratase: fabZ.
(5) Enoylglutaryl-[acp] methyl ester <=> Glutaryl-[acp] methyl ester. Reaction R10118.
(6) Glutaryl-[acp] methyl ester <=> 3-Ketopimeloyl-[acp] methyl ester. Glutaryl-[acp] methyl ester + Malonyl-[acyl-carrier protein] <=> 3-Ketopimeloyl-[acp] methyl ester + CO2 + Acyl-carrier protein (R10119, EC 2.3.1.179). Catalysed by 3-oxoacyl-[acyl-carrier-protein] synthase II: fabF.
(7) 3-Ketopimeloyl-[acp] methyl ester <=> 3-Hydroxypimeloyl-[acp] methyl ester. 3-Ketopimeloyl-[acp] methyl ester + NADPH + H+ <=> 3-Hydroxypimeloyl-[acp] methyl ester + NADP+ (R10120, EC 1.1.1.100). Catalysed by 3-oxoacyl-[acyl-carrier protein] reductase: DV702_01235.
(8) 3-Hydroxypimeloyl-[acp] methyl ester <=> Enoylpimeloyl-[acp] methyl ester. 3-Hydroxypimeloyl-[acp] methyl ester <=> Enoylpimeloyl-[acp] methyl ester + H2O (R10121, EC 4.2.1.59). Catalysed by 3-hydroxyacyl-[acyl-carrier-protein] dehydratase: fabZ.
(9) Enoylpimeloyl-[acp] methyl ester <=> Pimeloyl-[acyl-carrier protein] methyl ester. Reaction R10122.
(10) Pimeloyl-[acyl-carrier protein] methyl ester <=> Pimeloyl-[acyl-carrier protein]. Reaction R09725.

Menaquinone biosynthesis, chorismate (+ polyprenyl-PP) => menaquinol (module M00116, partly present)
(1) Chorismate <=> Isochorismate. Reaction R01717.
(2) Isochorismate <=> 2-Succinyl-5-enolpyruvyl-6-hydroxy-3-cyclohexene-1-carboxylate. Isochorismate + 2-Oxoglutarate <=> 2-Succinyl-5-enolpyruvyl-6-hydroxy-3-cyclohexene-1-carboxylate + CO2 (R08165, EC 2.2.1.9). Catalysed by 2-succinyl-5-enolpyruvyl-6-hydroxy-3-cyclohexene-1-carboxylate synthase: DV702_07795.
(3) 2-Succinyl-5-enolpyruvyl-6-hydroxy-3-cyclohexene-1-carboxylate <=> (1R,6R)-6-Hydroxy-2-succinylcyclohexa-2,4-diene-1-carboxylate. 2-Succinyl-5-enolpyruvyl-6-hydroxy-3-cyclohexene-1-carboxylate <=> (1R,6R)-6-Hydroxy-2-succinylcyclohexa-2,4-diene-1-carboxylate + Pyruvate (R08166, EC 4.2.99.20). Catalysed by 2-succinyl-6-hydroxy-2,4-cyclohexadiene-1-carboxylate synthase: menH (DV702_07790).
(4) (1R,6R)-6-Hydroxy-2-succinylcyclohexa-2,4-diene-1-carboxylate <=> 2-Succinylbenzoate. 2-Succinylbenzoate + H2O <=> (1R,6R)-6-Hydroxy-2-succinylcyclohexa-2,4-diene-1-carboxylate (R04031, EC 4.2.1.113). Catalysed by o-succinylbenzoate synthase: menC (DV702_08660).
(5) 2-Succinylbenzoate <=> 2-Succinylbenzoyl-CoA. ATP + 2-Succinylbenzoate + CoA <=> AMP + Diphosphate + 2-Succinylbenzoyl-CoA (R04030, EC 6.2.1.26). Catalysed by o-succinylbenzoate---CoA ligase: menE (DV702_07780).
(6) 2-Succinylbenzoyl-CoA <=> 1,4-Dihydroxy-2-naphthoyl-CoA. 2-Succinylbenzoyl-CoA <=> 1,4-Dihydroxy-2-naphthoyl-CoA + H2O (R07263, EC 4.1.3.36). Catalysed by naphthoate synthase: DV702_07785.
(7) 1,4-Dihydroxy-2-naphthoyl-CoA <=> 1,4-Dihydroxy-2-naphthoate. Reaction R07262.
(8) 1,4-Dihydroxy-2-naphthoate + all-trans-Polyprenyl diphosphate <=> Demethylmenaquinol. Reaction R10757.
(9) Demethylmenaquinol <=> Menaquinol. Reaction R09736.

Tryptophan metabolism, tryptophan => kynurenine => 2-aminomuconate (module M00038, partly present)
(1) L-Tryptophan <=> L-Formylkynurenine. L-Tryptophan + Oxygen <=> L-Formylkynurenine (R00678, EC 1.13.11.11). Catalysed by tryptophan 2,3-dioxygenase: kynA (DV702_12710).
(2) L-Formylkynurenine <=> L-Kynurenine. L-Formylkynurenine + H2O <=> Formate + L-Kynurenine (R01959, EC 3.5.1.9). Catalysed by arylformamidase: kynB (DV702_12715).
(3) L-Kynurenine <=> 3-Hydroxy-L-kynurenine. Reaction R01960.
(4) 3-Hydroxy-L-kynurenine <=> 3-Hydroxyanthranilate. 3-Hydroxy-L-kynurenine + H2O <=> 3-Hydroxyanthranilate + L-Alanine (R02668, EC 3.7.1.3). Catalysed by kynureninase: kynU (DV702_12720).
(5) 3-Hydroxyanthranilate <=> 2-Amino-3-carboxymuconate semialdehyde. Reaction R02665.
(6) 2-Amino-3-carboxymuconate semialdehyde <=> 2-Aminomuconate semialdehyde. 2-Amino-3-carboxymuconate semialdehyde <=> 2-Aminomuconate semialdehyde + CO2 (R04323, EC 4.1.1.45). Catalysed by aminocarboxymuconate-semialdehyde decarboxylase: DV702_04365.
(7) 2-Aminomuconate semialdehyde <=> 2-Aminomuconate. Reaction R03889.

Urea cycle (module M00029, partly present)
(1) Ammonia <=> Carbamoyl phosphate. Reaction R00149.
(2) Carbamoyl phosphate + L-Ornithine <=> L-Citrulline. Carbamoyl phosphate + L-Ornithine <=> Orthophosphate + L-Citrulline (R01398, EC 2.1.3.3). Catalysed by ornithine carbamoyltransferase: argF (DV702_06365).
(3) L-Citrulline + L-Aspartate <=> N-(L-Arginino)succinate. Reaction R01954.
(4) N-(L-Arginino)succinate <=> L-Arginine + Fumarate. N-(L-Arginino)succinate <=> Fumarate + L-Arginine (R01086, EC 4.3.2.1). Catalysed by argininosuccinate lyase: argH (DV702_07590).
(5) L-Arginine <=> L-Ornithine + Urea. L-Arginine + H2O <=> L-Ornithine + Urea (R00551, EC 3.5.3.1). Catalysed by arginase: rocF (DV702_11935).

Biotin biosynthesis, pimeloyl-ACP/CoA => biotin (module M00123, partly present)
(1) Pimeloyl-[acyl-carrier protein] <=> 8-Amino-7-oxononanoate. Reaction R10124.
(2) New starting compound: Pimeloyl-CoA <=> 8-Amino-7-oxononanoate. Reaction R03210.
(3) 8-Amino-7-oxononanoate <=> 7,8-Diaminononanoate. Reaction R03231.
* Alternative to step 3: 8-Amino-7-oxononanoate <=> 7,8-Diaminononanoate. L-Lysine + 8-Amino-7-oxononanoate <=> L-2-Aminoadipate 6-semialdehyde + 7,8-Diaminononanoate (R10699, EC 2.6.1.105). Catalysed by lysine---8-amino-7-oxononanoate aminotransferase: DV702_05505.
(4) 7,8-Diaminononanoate <=> Dethiobiotin. ATP + 7,8-Diaminononanoate + CO2 <=> ADP + Orthophosphate + Dethiobiotin (R03182, EC 6.3.3.3). Catalysed by dethiobiotin synthetase: bioD (DV702_05500).
(5) Dethiobiotin <=> Biotin. Dethiobiotin + Sulfur donor + 2 S-Adenosyl-L-methionine + 2 e- + 2 H+ <=> Biotin + 2 L-Methionine + 2 5'-Deoxyadenosine (R01078, EC 2.8.1.6). Catalysed by biotin synthase: DV702_12360.

Propanoyl-CoA metabolism, propanoyl-CoA => succinyl-CoA (module M00741, partly present)
(1) Propanoyl-CoA <=> (S)-Methylmalonyl-CoA. ATP + Propanoyl-CoA + HCO3- <=> ADP + Orthophosphate + (S)-Methylmalonyl-CoA (R01859, EC 6.4.1.3). Catalysed by propionyl-CoA carboxylase beta subunit: DV702_04685.
(2) (S)-Methylmalonyl-CoA <=> (R)-Methylmalonyl-CoA. (R)-Methylmalonyl-CoA <=> (S)-Methylmalonyl-CoA (R02765, EC 5.1.99.1). Catalysed by methylmalonyl-CoA/ethylmalonyl-CoA epimerase: mce (DV702_04680).
(3) (R)-Methylmalonyl-CoA <=> Succinyl-CoA (R00833, EC 5.4.99.2). Catalysed by methylmalonyl-CoA mutase: DV702_04660.

Isoleucine biosynthesis, pyruvate => 2-oxobutanoate (module M00535, partly present)
(1) Pyruvate <=> (R)-2-Methylmalate. Reaction R07399.
(2) (R)-2-Methylmalate <=> 2-Methylmaleate. (R)-2-Methylmalate <=> 2-Methylmaleate + H2O (R03896, EC 4.2.1.35). Catalysed by 3-isopropylmalate/(R)-2-methylmalate dehydratase large subunit: leuC; 3-isopropylmalate/(R)-2-methylmalate dehydratase small subunit: leuD.
(3) 2-Methylmaleate <=> D-erythro-3-Methylmalate. 2-Methylmaleate + H2O <=> D-erythro-3-Methylmalate (R03898, EC 4.2.1.35). Catalysed by 3-isopropylmalate/(R)-2-methylmalate dehydratase large subunit: leuC; 3-isopropylmalate/(R)-2-methylmalate dehydratase small subunit: leuD.
(4) D-erythro-3-Methylmalate <=> 2-Oxobutanoate. 2-Oxobutanoate + CO2 + NADH + H+ <=> D-erythro-3-Methylmalate + NAD+ (R00994, EC 1.1.1.85). Catalysed by 3-isopropylmalate dehydrogenase: leuB.

Glycine cleavage system (module M00621, partly present)
(1) Glycine + Lipoylprotein <=> [Protein]-S8-aminomethyldihydrolipoyllysine + CO2. Reaction R03425.
(2) [Protein]-S8-aminomethyldihydrolipoyllysine + Tetrahydrofolate <=> Dihydrolipoylprotein + 5,10-Methylenetetrahydrofolate + Ammonia (R04125, EC 2.1.2.10). Catalysed by glycine cleavage system T protein (aminomethyltransferase): gcvT (DV702_04310).
(3) Dihydrolipoylprotein <=> Lipoylprotein. Dihydrolipoylprotein + NAD+ <=> Lipoylprotein + NADH + H+ (R03815, EC 1.8.1.4). Catalysed by dihydrolipoyl dehydrogenase: lpdA.
(4) From the substrate of step 2: Glycine + Tetrahydrofolate <=> Ammonia + 5,10-Methylenetetrahydrofolate. Glycine + Tetrahydrofolate + NAD+ <=> 5,10-Methylenetetrahydrofolate + Ammonia + CO2 + NADH + H+ (R01221, EC 1.4.1.27). Catalysed by dihydrolipoyl dehydrogenase: lpdA; glycine cleavage system T protein (aminomethyltransferase): gcvT; glycine cleavage system H protein: gcvH (DV702_08280).

Fatty acid biosynthesis, initiation (module M00082, partly present)
(1) Acetyl-CoA <=> Malonyl-CoA. ATP + Acetyl-CoA + HCO3- <=> ADP + Orthophosphate + Malonyl-CoA (R00742, EC 6.4.1.2). Catalysed by acetyl-CoA carboxylase, biotin carboxylase subunit: accC (DV702_04540); acetyl-CoA carboxylase carboxyl transferase subunit alpha: DV702_06665; acetyl-CoA carboxylase carboxyl transferase subunit beta: DV702_06670; acetyl-CoA carboxylase biotin carboxyl carrier protein: DV702_02115, accB (DV702_04535).
(2) Malonyl-CoA <=> Malonyl-[acyl-carrier protein]. Malonyl-CoA + Acyl-carrier protein <=> CoA + Malonyl-[acyl-carrier protein] (R01626, EC 2.3.1.39). Catalysed by [acyl-carrier-protein] S-malonyltransferase: fabD (DV702_02420).
(3) From the substrate of step 1: Acetyl-CoA <=> Acetyl-[acyl-carrier protein]. Reaction R01624.
(4) Acetyl-[acyl-carrier protein] + Malonyl-[acyl-carrier protein] <=> Acetoacetyl-[acp]. Reaction R04355 (fabF), as in step 1 of module M00083.

Serine biosynthesis, glycerate-3P => serine (module M00020, partly present)
(1) 3-Phospho-D-glycerate <=> 3-Phosphonooxypyruvate. 3-Phospho-D-glycerate + NAD+ <=> 3-Phosphonooxypyruvate + NADH + H+ (R01513, EC 1.1.1.95). Catalysed by D-3-phosphoglycerate dehydrogenase / 2-oxoglutarate reductase: DV702_00010.
(2) 3-Phosphonooxypyruvate <=> O-Phospho-L-serine. O-Phospho-L-serine + 2-Oxoglutarate <=> 3-Phosphonooxypyruvate + L-Glutamate (R04173, EC 2.6.1.52). Catalysed by phosphoserine aminotransferase: DV702_03065.
(3) O-Phospho-L-serine <=> L-Serine. Reaction R00582.

UDP-Glc biosynthesis, Glc => UDP-Glc (module M00549, partly present)
(1) alpha-D-Glucose <=> alpha-D-Glucose 6-phosphate. Reaction R01786 or R02189.
(2) alpha-D-Glucose 6-phosphate <=> D-Glucose 1-phosphate. D-Glucose 1-phosphate <=> alpha-D-Glucose 6-phosphate (R00959, EC 5.4.2.2). Catalysed by phosphoglucomutase: DV702_01300.
(3) D-Glucose 1-phosphate <=> UDP-glucose. UTP + D-Glucose 1-phosphate <=> Diphosphate + UDP-glucose (R00289, EC 2.7.7.9). Catalysed by UTP--glucose-1-phosphate uridylyltransferase: galU (DV702_01105).

Lipoic acid biosynthesis, plants and bacteria, octanoyl-ACP => dihydrolipoyl-E2/H (module M00881, partly present)
(1) Octanoyl-[acp] <=> [Lipoyl-carrier protein E2]-N6-octanoyl-L-lysine. Reaction R12427.
(2) [Lipoyl-carrier protein E2]-N6-octanoyl-L-lysine <=> Enzyme N6-(dihydrolipoyl)lysine. [Lipoyl-carrier protein E2]-N6-octanoyl-L-lysine + [Fe-S] cluster scaffold protein carrying a [4Fe-4S]2+ cluster + 2 S-Adenosyl-L-methionine + 2 Reduced [2Fe-2S] ferredoxin + 8 H+ <=> Enzyme N6-(dihydrolipoyl)lysine + [Fe-S] cluster scaffold protein + 2 Hydrogen sulfide + 4 Fe2+ + 2 L-Methionine + 2 5'-Deoxyadenosine + 2 Oxidized [2Fe-2S] ferredoxin (R12423, EC 2.8.1.8). Catalysed by lipoyl synthase: lipA (DV702_08135).
(3) From the substrate of step 1: Octanoyl-[acp] <=> [Glycine cleavage system H]-N6-octanoyl-L-lysine. Reaction R12428.
(4) [Glycine cleavage system H]-N6-octanoyl-L-lysine <=> Dihydrolipoylprotein. [Glycine cleavage system H]-N6-octanoyl-L-lysine + [Fe-S] cluster scaffold protein carrying a [4Fe-4S]2+ cluster + 2 S-Adenosyl-L-methionine + 2 Reduced [2Fe-2S] ferredoxin + 8 H+ <=> Dihydrolipoylprotein + [Fe-S] cluster scaffold protein + 2 Hydrogen sulfide + 4 Fe2+ + 2 L-Methionine + 2 5'-Deoxyadenosine + 2 Oxidized [2Fe-2S] ferredoxin (R12424, EC 2.8.1.8). Catalysed by lipoyl synthase: lipA.

UDP-Xyl/L-Ara biosynthesis, UDP-Glc => UDP-Xyl => UDP-L-Ala (module M00997, partly present)
(1) UDP-glucose <=> UDP-glucuronate. UDP-glucose + H2O + 2 NAD+ <=> UDP-glucuronate + 2 NADH + 2 H+ (R00286, EC 1.1.1.22). Catalysed by UDPglucose 6-dehydrogenase: DV702_01110.
(2) UDP-glucuronate <=> UDP-D-xylose. UDP-glucuronate <=> UDP-D-xylose + CO2 (R01384, EC 4.1.1.35). Catalysed by UDP-glucuronate decarboxylase: DV702_01100.
(3) UDP-D-xylose <=> UDP-L-arabinose. Reaction R01473.

Further reactions
* trans-Hexadec-2-enoyl-CoA <=> (S)-3-Hydroxyhexadecanoyl-CoA. (S)-3-Hydroxyhexadecanoyl-CoA <=> trans-Hexadec-2-enoyl-CoA + H2O (R04738, EC 4.2.1.17). Catalysed by enoyl-CoA hydratase: DV702_06290.
* (S)-3-Hydroxyhexadecanoyl-CoA <=> 3-Oxopalmitoyl-CoA. (S)-3-Hydroxyhexadecanoyl-CoA + NAD+ <=> 3-Oxopalmitoyl-CoA + NADH + H+ (R04737, EC 1.1.1.35). Catalysed by 3-hydroxyacyl-CoA dehydrogenase: DV702_08300.
* trans-Tetradec-2-enoyl-CoA <=> (S)-3-Hydroxytetradecanoyl-CoA. (S)-3-Hydroxytetradecanoyl-CoA <=> trans-Tetradec-2-enoyl-CoA + H2O (R04740, EC 4.2.1.17). Catalysed by enoyl-CoA hydratase: DV702_06290.
* (S)-3-Hydroxytetradecanoyl-CoA <=> 3-Oxotetradecanoyl-CoA. (S)-3-Hydroxytetradecanoyl-CoA + NAD+ <=> 3-Oxotetradecanoyl-CoA + NADH (R04739, EC 1.1.1.35). Catalysed by 3-hydroxyacyl-CoA dehydrogenase: DV702_08300.
* 2-trans-Dodecenoyl-CoA <=> (S)-3-Hydroxydodecanoyl-CoA. (S)-3-Hydroxydodecanoyl-CoA <=> 2-trans-Dodecenoyl-CoA + H2O (R04170, EC 4.2.1.17). Catalysed by enoyl-CoA hydratase: DV702_06290.
* (S)-3-Hydroxydodecanoyl-CoA <=> 3-Oxododecanoyl-CoA. (S)-3-Hydroxydodecanoyl-CoA + NAD+ <=> 3-Oxododecanoyl-CoA + NADH + H+ (R04741, EC 1.1.1.35). Catalysed by 3-hydroxyacyl-CoA dehydrogenase: DV702_08300.
* trans-Dec-2-enoyl-CoA <=> (S)-Hydroxydecanoyl-CoA. (S)-Hydroxydecanoyl-CoA <=> trans-Dec-2-enoyl-CoA + H2O (R04744, EC 4.2.1.17). Catalysed by enoyl-CoA hydratase: DV702_06290.
* (S)-Hydroxydecanoyl-CoA <=> 3-Oxodecanoyl-CoA. (S)-Hydroxydecanoyl-CoA + NAD+ <=> 3-Oxodecanoyl-CoA + NADH + H+ (R04743, EC 1.1.1.35). Catalysed by 3-hydroxyacyl-CoA dehydrogenase: DV702_08300.
* trans-Oct-2-enoyl-CoA <=> (S)-3-Hydroxyoctanoyl-CoA. (S)-3-Hydroxyoctanoyl-CoA <=> trans-Oct-2-enoyl-CoA + H2O (R04746, EC 4.2.1.17). Catalysed by enoyl-CoA hydratase: DV702_06290.
* (S)-3-Hydroxyoctanoyl-CoA <=> 3-Oxooctanoyl-CoA. (S)-3-Hydroxyoctanoyl-CoA + NAD+ <=> 3-Oxooctanoyl-CoA + NADH + H+ (R04745, EC 1.1.1.35). Catalysed by 3-hydroxyacyl-CoA dehydrogenase: DV702_08300.
* (S)-Hydroxyhexanoyl-CoA <=> 3-Oxohexanoyl-CoA. (S)-Hydroxyhexanoyl-CoA + NAD+ <=> 3-Oxohexanoyl-CoA + NADH + H+ (R04748, EC 1.1.1.35). Catalysed by 3-hydroxyacyl-CoA dehydrogenase: DV702_08300.
* 3-Oxohexanoyl-CoA <=> Butanoyl-CoA + Acetyl-CoA. Acetyl-CoA + Butanoyl-CoA <=> CoA + 3-Oxohexanoyl-CoA (R01177, EC 2.3.1.9). Catalysed by acetyl-CoA C-acetyltransferase: DV702_07125, DV702_16090.
* Crotonoyl-CoA <=> (S)-3-Hydroxybutanoyl-CoA. (S)-3-Hydroxybutanoyl-CoA <=> Crotonoyl-CoA + H2O (R03026, EC 4.2.1.17). Catalysed by enoyl-CoA hydratase: DV702_06290.
* (S)-3-Hydroxybutanoyl-CoA <=> Acetoacetyl-CoA. (S)-3-Hydroxybutanoyl-CoA + NAD+ <=> Acetoacetyl-CoA + NADH + H+ (R01975, EC 1.1.1.35). Catalysed by 3-hydroxyacyl-CoA dehydrogenase: DV702_08300.
* Acetoacetyl-CoA <=> Acetyl-CoA. 2 Acetyl-CoA <=> CoA + Acetoacetyl-CoA (R00238, EC 2.3.1.9). Catalysed by acetyl-CoA C-acetyltransferase: DV702_07125, DV702_16090.
* Pyruvate <=> Oxaloacetate. ATP + Pyruvate + HCO3- <=> ADP + Orthophosphate + Oxaloacetate (R00344, EC 6.4.1.1). Catalysed by pyruvate carboxylase: pyc (DV702_01975).
* (2S)-Ethylmalonyl-CoA <=> (2R)-Ethylmalonyl-CoA (R09979, EC 5.1.99.1). Catalysed by methylmalonyl-CoA/ethylmalonyl-CoA epimerase: mce.
* D-Erythrose 4-phosphate + Glycerone phosphate <=> Sedoheptulose 1,7-bisphosphate. Sedoheptulose 1,7-bisphosphate <=> Glycerone phosphate + D-Erythrose 4-phosphate (R01829, EC 4.1.2.13). Catalysed by fructose-bisphosphate aldolase, class I: DV702_07205; fructose-bisphosphate aldolase, class II: DV702_10690, DV702_16160.
* GTP <=> Formamidopyrimidine nucleoside triphosphate. GTP + H2O <=> Formamidopyrimidine nucleoside triphosphate (R00428, EC 3.5.4.16). Catalysed by GTP cyclohydrolase IA: folE (DV702_03430).
* Formamidopyrimidine nucleoside triphosphate <=> 2,5-Diaminopyrimidine nucleoside triphosphate. Formamidopyrimidine nucleoside triphosphate + H2O <=> 2,5-Diaminopyrimidine nucleoside triphosphate + Formate (R05046, EC 3.5.4.16). Catalysed by GTP cyclohydrolase IA: folE.
* 2,5-Diaminopyrimidine nucleoside triphosphate <=> 2,5-Diamino-6-(5'-triphosphoryl-3',4'-trihydroxy-2'-oxopentyl)-amino-4-oxopyrimidine (R05048, EC 3.5.4.16). Catalysed by GTP cyclohydrolase IA: folE.
* 2,5-Diamino-6-(5'-triphosphoryl-3',4'-trihydroxy-2'-oxopentyl)-amino-4-oxopyrimidine <=> 7,8-Dihydroneopterin 3'-triphosphate. 7,8-Dihydroneopterin 3'-triphosphate + H2O <=> 2,5-Diamino-6-(5'-triphosphoryl-3',4'-trihydroxy-2'-oxopentyl)-amino-4-oxopyrimidine (R04639, EC 3.5.4.16). Catalysed by GTP cyclohydrolase IA: folE.
* 7,8-Dihydroneopterin <=> 6-(Hydroxymethyl)-7,8-dihydropterin. 7,8-Dihydroneopterin <=> Glycolaldehyde + 6-(Hydroxymethyl)-7,8-dihydropterin (R03504, EC 4.1.2.25). Catalysed by 7,8-dihydroneopterin aldolase/epimerase/oxygenase: folB (DV702_14105).
* 6-(Hydroxymethyl)-7,8-dihydropterin <=> 6-Hydroxymethyl-7,8-dihydropterin diphosphate. ATP + 6-(Hydroxymethyl)-7,8-dihydropterin <=> AMP + 6-Hydroxymethyl-7,8-dihydropterin diphosphate (R03503, EC 2.7.6.3). Catalysed by 2-amino-4-hydroxy-6-hydroxymethyldihydropteridine diphosphokinase: folK (DV702_14110).
* 6-(Hydroxymethyl)-7,8-dihydropterin <=> Dihydropteroate. 6-(Hydroxymethyl)-7,8-dihydropterin + 4-Aminobenzoate <=> Dihydropteroate + H2O (R03066, EC 2.5.1.15). Catalysed by dihydropteroate synthase: folP (DV702_14100).
* 6-Hydroxymethyl-7,8-dihydropterin diphosphate <=> Dihydropteroate. 6-Hydroxymethyl-7,8-dihydropterin diphosphate + 4-Aminobenzoate <=> Diphosphate + Dihydropteroate (R03067, EC 2.5.1.15). Catalysed by dihydropteroate synthase: folP.
* 5'-Methylthioadenosine <=> 5-Methylthio-D-ribose. 5'-Methylthioadenosine + H2O <=> Adenine + 5-Methylthio-D-ribose (R01401, EC 3.2.2.9). Catalysed by adenosylhomocysteine nucleosidase: mtnN (DV702_03880).
* 5-Methylthio-D-ribose <=> S-Methyl-5-thio-D-ribose 1-phosphate. ATP + 5-Methylthio-D-ribose <=> ADP + S-Methyl-5-thio-D-ribose 1-phosphate (R04143, EC 2.7.1.100). Catalysed by 5-methylthioribose kinase: mtnK (DV702_00175).
* 5'-Methylthioadenosine <=> S-Methyl-5-thio-D-ribose 1-phosphate. 5'-Methylthioadenosine + Orthophosphate <=> Adenine + S-Methyl-5-thio-D-ribose 1-phosphate (R01402, EC 2.4.2.28). Catalysed by purine-nucleoside/S-methyl-5'-thioadenosine phosphorylase / adenosine deaminase: pgeF (DV702_13260).
* 2,3-Diketo-5-methylthiopentyl-1-phosphate <=> 2-Hydroxy-3-keto-5-methylthiopentenyl-1-phosphate (R07393, EC 5.3.2.5). Catalysed by 2,3-diketo-5-methylthiopentyl-1-phosphate enolase: DV702_00170.
* 2-Hydroxy-3-keto-5-methylthiopentenyl-1-phosphate <=> 1,2-Dihydroxy-5-(methylthio)pent-1-en-3-one. 2-Hydroxy-3-keto-5-methylthiopentenyl-1-phosphate + H2O <=> 1,2-Dihydroxy-5-(methylthio)pent-1-en-3-one + Orthophosphate (R07394, EC 3.1.3.87). Catalysed by 2-hydroxy-3-keto-5-methylthiopentenyl-1-phosphate phosphatase: DV702_00165.
* Uroporphyrinogen III <=> Precorrin 2. 2 S-Adenosyl-L-methionine + Uroporphyrinogen III <=> 2 S-Adenosyl-L-homocysteine + Precorrin 2 (R03194, EC 2.1.1.107). Catalysed by uroporphyrin-III C-methyltransferase: cobA (DV702_09635).
* 5-Phospho-alpha-D-ribose 1-diphosphate + L-Glutamine <=> 5-Phosphoribosylamine. 5-Phosphoribosylamine + Diphosphate + L-Glutamate <=> L-Glutamine + 5-Phospho-alpha-D-ribose 1-diphosphate + H2O (R01072, EC 2.4.2.14). Catalysed by amidophosphoribosyltransferase: DV702_10265.
* 5'-Phosphoribosyl-N-formylglycinamide <=> 2-(Formamido)-N1-(5'-phosphoribosyl)acetamidine. ATP + 5'-Phosphoribosyl-N-formylglycinamide + L-Glutamine + H2O <=> ADP + Orthophosphate + 2-(Formamido)-N1-(5'-phosphoribosyl)acetamidine + L-Glutamate (R04463, EC 6.3.5.3). Catalysed by phosphoribosylformylglycinamidine synthase subunit PurS: DV702_10280.
* 5-Carboxyamino-1-(5-phospho-D-ribosyl)imidazole <=> 1-(5-Phospho-D-ribosyl)-5-amino-4-imidazolecarboxylate (R07405, EC 5.4.99.18). Catalysed by 5-(carboxyamino)imidazole ribonucleotide mutase: purE (DV702_10290).
* 1-(5-Phospho-D-ribosyl)-5-amino-4-imidazolecarboxylate <=> 1-(5'-Phosphoribosyl)-5-amino-4-(N-succinocarboxamide)-imidazole. ATP + 1-(5-Phospho-D-ribosyl)-5-amino-4-imidazolecarboxylate + L-Aspartate <=> ADP + Orthophosphate + 1-(5'-Phosphoribosyl)-5-amino-4-(N-succinocarboxamide)-imidazole (R04591, EC 6.3.2.6). Catalysed by phosphoribosylaminoimidazole-succinocarboxamide synthase: DV702_14965.
* 1-(5'-Phosphoribosyl)-5-amino-4-imidazolecarboxamide <=> 1-(5'-Phosphoribosyl)-5-formamido-4-imidazolecarboxamide. 10-Formyltetrahydrofolate + 1-(5'-Phosphoribosyl)-5-amino-4-imidazolecarboxamide <=> Tetrahydrofolate + 1-(5'-Phosphoribosyl)-5-formamido-4-imidazolecarboxamide (R04560, EC 2.1.2.3). Catalysed by phosphoribosylaminoimidazolecarboxamide formyltransferase / IMP cyclohydrolase: DV702_10250.
* 1-(5'-Phosphoribosyl)-5-formamido-4-imidazolecarboxamide <=> IMP. IMP + H2O <=> 1-(5'-Phosphoribosyl)-5-formamido-4-imidazolecarboxamide (R01127, EC 3.5.4.10). Catalysed by phosphoribosylaminoimidazolecarboxamide formyltransferase / IMP cyclohydrolase: DV702_10250.
* 15-cis-Phytoene <=> all-trans-Phytofluene. 15-cis-Phytoene + Acceptor <=> all-trans-Phytofluene + Reduced acceptor (R09692, EC 1.3.99.28, 1.3.99.29, 1.3.99.31). Catalysed by phytoene desaturase: crtI (DV702_13360).
* all-trans-Phytofluene <=> all-trans-zeta-Carotene. all-trans-Phytofluene + Acceptor <=> all-trans-zeta-Carotene + Reduced acceptor (R04787, EC 1.3.99.28, 1.3.99.29, 1.3.99.31). Catalysed by phytoene desaturase: crtI.
